Lactococcus lactis subsp cremoris UC509 9 (ModelSEED/AGORA2_models): Nucleotide interconversion
Organism: Lactococcus lactis
15 reactions and 7 genes.
The model file names no subsystems; reactions are grouped by the subsystem or pathway that their identifiers have in BiGG, VMH, KEGG or MetaCyc, so a group may be only a fragment of its pathway.

1. 2,3-Cyclic UMP 3-nucleotidohydrolase (23PDE2), EC 3.1.4.16
   2,3-cyclic UMP(1-) + Water -> 3-UMP(2-) + proton  (cytoplasm)
   Genes: UC509_RS05445 or UC509_RS01585

2. 2,3-Cyclic CMP 3-nucleotidohydrolase (23PDE4), EC 3.1.4.16
   2,3-Cyclic CMP + Water -> 3-cmp + proton  (cytoplasm)
   Genes: UC509_RS01585 or UC509_RS05445

3. 2,3-Cyclic AMP 3-nucleotidohydrolase (23PDE7), EC 3.1.4.16
   2,3-Cyclic AMP + Water -> 3-AMP(2-) + proton  (cytoplasm)
   Genes: UC509_RS05445 or UC509_RS01585

4. 2,3-Cyclic GMP 3-nucleotidohydrolase (23PDE9), EC 3.1.4.16
   2,3-Cyclic GMP + Water -> 3-GMP + proton  (cytoplasm)
   Genes: UC509_RS01585 or UC509_RS05445

5. adenylate kinase (dTTP) (ADK10)
   AMP + dTTP <-> ADP + dTDP  (cytoplasm)
   Genes: 1111678.3.2170_17.peg

6. adenylate kinase (dUTP) (ADK11)
   AMP + dUTP <-> ADP + dUDP  (cytoplasm)
   Genes: 1111678.3.2170_17.peg

7. adenylate kinase (CTP) (ADK5)
   AMP + CTP <-> ADP + CDP  (cytoplasm)
   Genes: 1111678.3.2170_17.peg

8. adenylate kinase (dATP) (ADK7)
   AMP + dATP <-> ADP + dADP  (cytoplasm)
   Genes: 1111678.3.2170_17.peg

9. ATP:AMP Phosphotransferase Ec:2.7.4.11 (r0345)
   ATP + dAMP(2-) <-> ADP + dADP  (cytoplasm)
   Genes: UC509_RS10310

10. adenylate kinase (dCTP) (ADK8)
   AMP + dCTP <-> ADP + dCDP  (cytoplasm)
   Genes: 1111678.3.2170_17.peg

11. adenylate kinase (dGTP) (ADK9)
   AMP + dGTP <-> ADP + dGDP  (cytoplasm)
   Genes: 1111678.3.2170_17.peg

12. ITPcytidine 5-phosphotransferase (CYTDK3), EC 2.7.4.14
   Cytidine + ITP(3-) -> CMP + proton + IDP(3-)  (cytoplasm)
   Genes: UC509_RS08215

13. UTPcytidine 5-phosphotransferase (CYTDK4), EC 2.7.1.48
   Cytidine + UTP -> CMP + proton + UDP  (cytoplasm)
   Genes: UC509_RS08040

14. Uridine triphosphate:AMP phosphotransferase (UTPATPT), EC 2.7.4.10
   AMP + UTP <-> ADP + UDP  (cytoplasm)
   Genes: 1111678.3.2170_17.peg

15. ATP:Deoxyguanosine 5-Phosphotransferase (r0456), EC 2.7.1.113
   ATP + Deoxyguanosine -> ADP + dGMP + proton  (cytoplasm)
   Genes: UC509_RS02545 and UC509_RS02545

Genes: UC509_RS05445, UC509_RS01585, 1111678.3.2170_17.peg, UC509_RS08215, UC509_RS08040, UC509_RS10310, UC509_RS02545